One subsystem of MegaModel for ASV00074;seqs=453649;samples=728 from 1 members (ModelSEED/MicrobiomeNotebooks), a genome-scale metabolic model of Lachnospiraceae bacterium 5_1_63FAA: 47 reactions and 110 genes.
The model file names no subsystems; reactions are grouped by the subsystem or pathway that their identifiers have in BiGG, VMH, KEGG or MetaCyc, so a group may be only a fragment of its pathway.

- N-acetyl-D-glucosamine [extracellular space] + Phosphoenolpyruvate [cytosol] => N-acetyl-D-glucosamine 6-phosphate(2-) [cytosol] + Pyruvate [cytosol]. N-Acetyl-D-glucosamine transport via PEP:Pyr PTS (EC 2.7.1.69), encoded by 658089.3.peg.2513 and 658089.3.peg.2949 and 658089.3.peg.2950 and 658089.3.peg.983. MetaNetX MNXR81468.
- Adenosylcobalamin [extracellular space] + ATP [cytosol] + H2O [cytosol] => Adenosylcobalamin [cytosol] + ADP [cytosol] + H+ [cytosol] + phosphate [cytosol]. Adenosylcobalamin transport via ABC system, encoded by 658089.3.976_58.peg or 658089.3.979_59.peg. MetaNetX MNXR79875.
- Arbutin [extracellular space] + Phosphoenolpyruvate [cytosol] => Arbutin 6-phosphate [cytosol] + Pyruvate [cytosol]. arbutin transport via PEP:Pyr PTS, encoded by (658089.3.peg.259 and 658089.3.peg.260) or (658089.3.peg.573 and 658089.3.peg.574) or 658089.3.peg.984 or 658089.3.peg.984 or 658089.3.peg.984. MetaNetX MNXR27756.
- L-arabinose [extracellular space] + ATP [cytosol] + H2O [cytosol] => ADP [cytosol] + L-arabinose [cytosol] + H+ [cytosol] + phosphate [cytosol]. L-arabinose transport via ABC system (EC 3.6.3.17), encoded by 658089.3.peg.1746 and 658089.3.peg.1748 and 658089.3.peg.1749 and 658089.3.peg.1750. MetaNetX MNXR774.
- Arsenobetaine [extracellular space] + H+ [extracellular space] <=> Arsenobetaine [cytosol] + H+ [cytosol]. arsenobetaine transport in via proton symport, encoded by 658089.3.peg.2649. MetaNetX MNXR79899.
- arsenate [extracellular space] <=> arsenate [cytosol]. Arsenate transport via permease, encoded by 658089.3.peg.832. MetaNetX MNXR66725.
- Cadmium [cytosol] + ATP [cytosol] + H2O [cytosol] => Cadmium [extracellular space] + ADP [cytosol] + H+ [cytosol] + phosphate [cytosol]. cadmium transport out via ABC system (EC 3.6.3.3, 3.6.3.46), encoded by 658089.3.peg.1136 or 658089.3.peg.2136 or 658089.3.peg.2757 or 658089.3.peg.2885 or 658089.3.peg.2893. MetaNetX MNXR19981.
- Co2+ [cytosol] <=> Co2+ [extracellular space]. cobalt transport in/out via permease (no H+), encoded by 658089.3.peg.1854 and 658089.3.peg.895. MetaNetX MNXR82021.
- chromate [cytosol] + H+ [extracellular space] <=> chromate [extracellular space] + H+ [cytosol]. chromate transport out via proton antiport, encoded by 658089.3.peg.184 and 658089.3.peg.185. MetaNetX MNXR79905.
- ATP [cytosol] + Fe2+ [extracellular space] + H2O [cytosol] => Fe2+ [cytosol] + ADP [cytosol] + H+ [cytosol] + phosphate [cytosol]. iron (II) transport via ABC system, encoded by 658089.3.peg.1029 or 658089.3.peg.2892. MetaNetX MNXR2211.
- ATP [cytosol] + Fe3+ [extracellular space] + H2O [cytosol] => Fe3+ [cytosol] + ADP [cytosol] + H+ [cytosol] + phosphate [cytosol]. iron (III) transport via ABC system (EC 3.6.3.30), no gene assigned. MetaNetX MNXR2227.
- D-Fructose [extracellular space] + Phosphoenolpyruvate [cytosol] => D-Fructose 1-phosphate [cytosol] + Pyruvate [cytosol]. D-fructose transport via PEP:Pyr PTS, encoded by 658089.3.peg.1271 or 658089.3.peg.1271 or 658089.3.peg.1271 or (658089.3.peg.1310 and 658089.3.peg.1311) or (658089.3.peg.1377 and 658089.3.peg.1379) or (658089.3.peg.1679 and 658089.3.peg.332 and 658089.3.peg.333) or 658089.3.peg.1962 or 658089.3.peg.208 or (658089.3.peg.2153 and 658089.3.peg.2154 and 658089.3.peg.2155). MetaNetX MNXR82881.
- galactitol [extracellular space] + Phosphoenolpyruvate [cytosol] => Galactitol 1-phosphate [cytosol] + Pyruvate [cytosol]. Galactitol transport via PEP:Pyr PTS, encoded by (658089.3.peg.1114 and 658089.3.peg.1115 and 658089.3.peg.1116 and 658089.3.peg.2181 and 658089.3.peg.2182 and 658089.3.peg.2183 and 658089.3.peg.2513 and 658089.3.peg.2949 and 658089.3.peg.2950 and 658089.3.peg.535 and 658089.3.peg.536) or (658089.3.peg.1114 and 658089.3.peg.1115 and 658089.3.peg.1116 and 658089.3.peg.2949 and 658089.3.peg.2950) or (658089.3.peg.2949 and 658089.3.peg.2950 and 658089.3.peg.535 and 658089.3.peg.536). MetaNetX MNXR2532.
- ATP [cytosol] + D-glucose [extracellular space] + H2O [cytosol] => ADP [cytosol] + D-glucose [cytosol] + H+ [cytosol] + phosphate [cytosol]. D-glucose transport via ABC system (EC 3.6.3.17), encoded by 658089.3.peg.1746 and 658089.3.peg.1748 and 658089.3.peg.1749 and 658089.3.peg.1750. MetaNetX MNXR93922.
- D-glucose [extracellular space] + Phosphoenolpyruvate [cytosol] => D-Glucose 6-phosphate [cytosol] + Pyruvate [cytosol]. D-glucose transport via PEP:Pyr PTS, encoded by (658089.3.peg.1299 and 658089.3.peg.1300 and 658089.3.peg.2513 and 658089.3.peg.2949 and 658089.3.peg.2950 and 658089.3.peg.880 and 658089.3.peg.881) or (658089.3.peg.2949 and 658089.3.peg.2950 and 658089.3.peg.880). MetaNetX MNXR93928.
- L-glutamate [extracellular space] + H+ [extracellular space] <=> L-glutamate [cytosol] + H+ [cytosol]. L-glutamate transport via proton symport, reversible, encoded by 658089.3.peg.549 or 658089.3.peg.561. MetaNetX MNXR31615.
- glycine betaine [extracellular space] + H+ [extracellular space] <=> glycine betaine [cytosol] + H+ [cytosol]. Glycine betaine transport via proton symport, reversible, encoded by 658089.3.peg.2649. MetaNetX MNXR2745.
- H+ [extracellular space] + L-isoleucine [extracellular space] <=> H+ [cytosol] + L-isoleucine [cytosol]. L-isoleucine reversible transport via proton symport, encoded by 658089.3.peg.1317. MetaNetX MNXR3095.
- H+ [extracellular space] + L-leucine [extracellular space] <=> H+ [cytosol] + L-leucine [cytosol]. L-leucine reversible transport via proton symport, encoded by 658089.3.peg.1317. MetaNetX MNXR3223.
- ATP [cytosol] + H2O [cytosol] + Maltose [extracellular space] => ADP [cytosol] + H+ [cytosol] + Maltose [cytosol] + phosphate [cytosol]. maltose transport via ABC system (EC 3.6.3.19), encoded by 658089.3.peg.1746 and 658089.3.peg.1748 and 658089.3.peg.1749 and 658089.3.peg.1750. MetaNetX MNXR3403.
- Maltose [extracellular space] + Phosphoenolpyruvate [cytosol] => Maltose 6-phosphate [cytosol] + Pyruvate [cytosol]. maltose transport via PEP:Pyr PTS, encoded by (658089.3.peg.1300 and 658089.3.peg.2513 and 658089.3.peg.2949 and 658089.3.peg.2950 and 658089.3.peg.881) or (658089.3.peg.2949 and 658089.3.peg.2950 and 658089.3.peg.881). MetaNetX MNXR3404.
- ATP [cytosol] + H2O [cytosol] + mannotriose (beta-1,4) [extracellular space] => ADP [cytosol] + H+ [cytosol] + mannotriose (beta-1,4) [cytosol] + phosphate [cytosol]. mannotriose transport via ABC transporter, no gene assigned.
- D-Mannose [extracellular space] + Phosphoenolpyruvate [cytosol] => D-Mannose 6-phosphate [cytosol] + Pyruvate [cytosol]. D-mannose transport via PEP:Pyr PTS, encoded by 658089.3.peg.282 or 658089.3.peg.2961 or 658089.3.peg.423 or (658089.3.peg.486 and 658089.3.peg.487 and 658089.3.peg.488) or 658089.3.peg.493 or (658089.3.peg.578 and 658089.3.peg.579 and 658089.3.peg.580 and 658089.3.peg.581) or (658089.3.peg.884 and 658089.3.peg.885 and 658089.3.peg.886). MetaNetX MNXR3429.
- ATP [cytosol] + H2O [cytosol] + D-Methionine [extracellular space] => D-Methionine [cytosol] + ADP [cytosol] + H+ [cytosol] + phosphate [cytosol]. D-methionine transport via ABC system, encoded by 658089.3.peg.911 and 658089.3.peg.913. MetaNetX MNXR3489.
- ATP [cytosol] + H2O [cytosol] + L-Methionine Sulfoxide [extracellular space] => L-Methionine Sulfoxide [cytosol] + ADP [cytosol] + H+ [cytosol] + phosphate [cytosol]. L-methionine S-oxide transport via ABC system, encoded by 658089.3.peg.911 and 658089.3.peg.913. MetaNetX MNXR3496.
- L-methionine-R-sulfoxide [extracellular space] + ATP [cytosol] + H2O [cytosol] => L-methionine-R-sulfoxide [cytosol] + ADP [cytosol] + H+ [cytosol] + phosphate [cytosol]. L-methionine R-oxide transport via ABC system, encoded by 658089.3.peg.911 and 658089.3.peg.913. MetaNetX MNXR27805.
- ATP [cytosol] + H2O [cytosol] + L-methionine [extracellular space] => ADP [cytosol] + H+ [cytosol] + L-methionine [cytosol] + phosphate [cytosol]. L-methionine transport via ABC system, encoded by 658089.3.1685_23.peg or 658089.3.232_23.peg or 658089.3.2530_23.peg or 658089.3.911_24.peg or 658089.3.912_23.peg or 658089.3.913_25.peg. MetaNetX MNXR3503.
- D-Mannitol [extracellular space] + Phosphoenolpyruvate [cytosol] => D-Mannitol 1-phosphate [cytosol] + Pyruvate [cytosol]. mannitol transport via PEP:Pyr PTS, encoded by (658089.3.peg.1012 and 658089.3.peg.1050 and 658089.3.peg.1891 and 658089.3.peg.1984 and 658089.3.peg.1985 and 658089.3.peg.2513 and 658089.3.peg.2949 and 658089.3.peg.2950 and 658089.3.peg.711) or (658089.3.peg.1012 and 658089.3.peg.2949 and 658089.3.peg.2950) or (658089.3.peg.1050 and 658089.3.peg.2949 and 658089.3.peg.2950) or (658089.3.peg.1050 and 658089.3.peg.2949 and 658089.3.peg.2950) or (658089.3.peg.1891 and 658089.3.peg.2949 and 658089.3.peg.2950). MetaNetX MNXR38088.
- H+ [extracellular space] + Mn2+ [extracellular space] => Mn2+ [cytosol] + H+ [cytosol]. manganese transport in via proton symport, encoded by 658089.3.peg.2905. MetaNetX MNXR69476.
- Pimelate [extracellular space] <=> Pimelate [cytosol]. pimelate transport via diffusion, reversible, no gene assigned.
- ATP [cytosol] + H2O [cytosol] + phosphate [extracellular space] => ADP [cytosol] + H+ [cytosol] + 2 phosphate [cytosol]. phosphate transport via ABC system (EC 3.6.3.27), encoded by 658089.3.peg.2438 and 658089.3.peg.2439 and 658089.3.peg.2440 and 658089.3.peg.2441. MetaNetX MNXR4293.
- ATP [cytosol] + H2O [cytosol] + Putrescine [extracellular space] => ADP [cytosol] + H+ [cytosol] + phosphate [cytosol] + Putrescine [cytosol]. Putrescine-ABC transport (EC 3.6.3.31), encoded by 658089.3.peg.2865 and 658089.3.peg.2866 and 658089.3.peg.2867 and 658089.3.peg.2868 and 658089.3.peg.2869. MetaNetX MNXR29076.
- ATP [cytosol] + H2O [cytosol] + D-ribose [extracellular space] => ADP [cytosol] + H+ [cytosol] + phosphate [cytosol] + D-ribose [cytosol]. D-ribose transport via ABC system (EC 3.6.3.17), encoded by 658089.3.peg.196. MetaNetX MNXR69860.
- Phosphoenolpyruvate [cytosol] + Salicin [extracellular space] => Pyruvate [cytosol] + Salicin 6-phosphate [cytosol]. salicin transport via PEP:Pyr PTS, encoded by (658089.3.peg.259 and 658089.3.peg.260) or (658089.3.peg.573 and 658089.3.peg.574) or 658089.3.peg.984 or 658089.3.peg.984 or 658089.3.peg.984. MetaNetX MNXR55898.
- H+ [extracellular space] + L-serine [extracellular space] <=> H+ [cytosol] + L-serine [cytosol]. L-serine reversible transport via proton symport, no gene assigned. MetaNetX MNXR104352.
- H+ [extracellular space] + sulfate [extracellular space] <=> H+ [cytosol] + sulfate [cytosol]. sulfate transport in via proton symport, encoded by 658089.3.peg.2729. MetaNetX MNXR4870.
- ATP [cytosol] + H2O [cytosol] + Spermidine [extracellular space] => Spermidine [cytosol] + ADP [cytosol] + H+ [cytosol] + phosphate [cytosol]. spermidine transport via ABC system (EC 3.6.3.31), encoded by 658089.3.peg.2865 and 658089.3.peg.2866 and 658089.3.peg.2867 and 658089.3.peg.2868 and 658089.3.peg.2869. MetaNetX MNXR29075.
- Phosphoenolpyruvate [cytosol] + Sucrose [extracellular space] => Pyruvate [cytosol] + Sucrose 6-phosphate [cytosol]. sucrose transport via PEP:Pyr PTS (EC 2.7.1.69), encoded by (658089.3.peg.1154 and 658089.3.peg.2006 and 658089.3.peg.2007 and 658089.3.peg.2513 and 658089.3.peg.2949 and 658089.3.peg.2950) or (658089.3.peg.1154 and 658089.3.peg.2006 and 658089.3.peg.2007 and 658089.3.peg.2949 and 658089.3.peg.2950). MetaNetX MNXR4963.
- ATP [cytosol] + H2O [cytosol] + Taurine [extracellular space] => Taurine [cytosol] + ADP [cytosol] + H+ [cytosol] + phosphate [cytosol]. taurine transport via ABC system (EC 3.6.3.36), encoded by 658089.3.peg.703 and 658089.3.peg.705 and 658089.3.peg.706. MetaNetX MNXR4988.
- Phosphoenolpyruvate [cytosol] + Trehalose [extracellular space] => Pyruvate [cytosol] + alpha,alpha-Trehalose 6-phosphate [cytosol]. trehalose transport via PEP:Pyr PTS (EC 2.7.1.69), encoded by 658089.3.peg.1520 and 658089.3.peg.2513 and 658089.3.peg.2949 and 658089.3.peg.2950. MetaNetX MNXR5126.
- ATP [cytosol] + H2O [cytosol] + thiosulfate(2-) [extracellular space] => ADP [cytosol] + H+ [cytosol] + phosphate [cytosol] + thiosulfate(2-) [cytosol]. thiosulfate transport via ABC system (EC 3.6.3.25), encoded by 658089.3.peg.717 and 658089.3.peg.720. MetaNetX MNXR5156.
- H+ [extracellular space] + L-valine [extracellular space] <=> H+ [cytosol] + L-valine [cytosol]. L-valine reversible transport via proton symport, encoded by 658089.3.peg.1317. MetaNetX MNXR5323.
- ATP [cytosol] + H2O [cytosol] + Zinc [extracellular space] => Zinc [cytosol] + ADP [cytosol] + H+ [cytosol] + phosphate [cytosol]. zinc transport via ABC system (EC 3.6.3.5), encoded by 658089.3.peg.1225 and 658089.3.peg.1226 and 658089.3.peg.1227 and 658089.3.peg.1228. MetaNetX MNXR5385.
- Cu2+ [extracellular space] + ATP [cytosol] + H2O [cytosol] => Cu2+ [cytosol] + ADP [cytosol] + H+ [cytosol] + phosphate [cytosol]. Copper transport via ABC system (EC 3.6.3.4), encoded by 658089.3.peg.1136 or 658089.3.peg.2136 or 658089.3.peg.2757 or 658089.3.peg.2885 or 658089.3.peg.2893. MetaNetX MNXR19990.
- ATP [cytosol] + Cu2+ [cytosol] + H2O [cytosol] => ADP [cytosol] + Cu2+ [extracellular space] + H+ [cytosol] + phosphate [cytosol]. Copper export via ATPase (EC 3.6.3, 3.6.3.4), encoded by 658089.3.peg.1136 or 658089.3.peg.2136 or 658089.3.peg.2757 or 658089.3.peg.2885 or 658089.3.peg.2893. MetaNetX MNXR19990.
- ATP [cytosol] + H2O [cytosol] + magnesium [extracellular space] => magnesium [cytosol] + ADP [cytosol] + H+ [cytosol] + phosphate [cytosol]. magnesium transport via ABC system (EC 3.6.3.2), no gene assigned. MetaNetX MNXR3513.
- magnesium [cytosol] <=> magnesium [extracellular space]. magnesium transport in/out via permease (no H+), encoded by (658089.3.peg.1854 and 658089.3.peg.895) or 658089.3.peg.1885. MetaNetX MNXR3516.

Subsystem: Transport